Glycerophospholipid metabolism in Escherichia coli 174750 (part 2 of 2)
Subsystem of AGORA2 Escherichia coli 174750, a genome-scale metabolic model of Escherichia coli 174750, version 2.01. It holds 205 reactions and 73 genes.

104. isotetradecanoyl-glycerol-3-phosphate O-acyltransferase (G3PATI14), EC 2.3.1.15
   Glycerol 3-phosphate + H+ + fa1coa,Iso-C14:0 CoA Isotetradecanoyl-CoA -> 1-isotetradecanoyl-sn-glycerol 3-phosphate (12-methyl-tridecanoyl, iso-C14) + CoA  (cytosol)
   Genes: (WP_001272796.1 or EC174750_RS01980) or (EC174750_RS06795 and EC174750_RS16785)
   MetaNetX MNXR28664

105. isotetradecanoyl-1-acylglycerol-3-phosphate O-acyltransferase (ACOAAGPATI14), EC 2.3.1.51
   1-isotetradecanoyl-sn-glycerol 3-phosphate (12-methyl-tridecanoyl, iso-C14) + fa1coa,Iso-C14:0 CoA Isotetradecanoyl-CoA -> CoA + H+ + 1,2-diisotetradecanoyl-sn-glycerol 3-phosphate (12-methyl-tridecanoyl, iso-C14)  (cytosol)
   Genes: WP_000965722.1 or EC174750_RS06985
   MetaNetX MNXR28673

106. isotetradecanoyl-phosphatidate cytidylyltransferase (DASYNI14), EC 2.7.7.41
   CTP + H+ + 1,2-diisotetradecanoyl-sn-glycerol 3-phosphate (12-methyl-tridecanoyl, iso-C14) -> CDP-1,2-diisotetradecanoylglycerol (12-methyl-tridecanoyl, iso-C14) + Diphosphate  (cytosol)
   Genes: EC174750_RS21020 or WP_000922446.1 or EC174750_RS15470
   MetaNetX MNXR80503

107. isotetradecanoyl-CDPdiacylglycerolsn-glycerol-3-phosphate 3-phosphatidyltransferase (PGSAI14), EC 2.7.8.5
   CDP-1,2-diisotetradecanoylglycerol (12-methyl-tridecanoyl, iso-C14) + Glycerol 3-phosphate -> CMP + H+ + Phosphatidylglycerophosphate (12-methyltridecanoyl, iso-C14)  (cytosol)
   Genes: WP_001160187.1 or EC174750_RS15475 or EC174750_RS13110
   MetaNetX MNXR28718

108. isotetradecanoyl-Phosphatidylglycerophosphate phosphohydrolase (PGPPI14), EC 3.1.3.27
   H2O + Phosphatidylglycerophosphate (12-methyltridecanoyl, iso-C14) -> Phosphatidylglycerol (12-methyltridecanoyl, iso-C14) + phosphate  (cytosol)
   Genes: (EC174750_RS20035 or WP_000154044.1) or (EC174750_RS15990 or WP_001256540.1)
   MetaNetX MNXR28724

109. isotetradecanoyl-CDPdiacylglycerol-serine O-phosphatidyltransferase (PSSAI14), EC 2.7.8.8
   CDP-1,2-diisotetradecanoylglycerol (12-methyl-tridecanoyl, iso-C14) + L-serine -> CMP + H+ + Phosphatidylserine (12-methyl-tridecanoyl, iso-C14)  (cytosol)
   Genes: EC174750_RS09360
   MetaNetX MNXR28685

110. isotetradecanoyl-phosphatidylserine decarboxylase (PSDI14), EC 4.1.1.65
   H+ + Phosphatidylserine (12-methyl-tridecanoyl, iso-C14) -> CO2 + Phosphatidylethanolamine (12-methyl-tridecanoyl, iso-C14)  (cytosol)
   Genes: EC174750_RS01355
   MetaNetX MNXR28691

111. isopentadecanoyl-glycerol-3-phosphate O-acyltransferase (G3PATI15), EC 2.3.1.15
   Glycerol 3-phosphate + H+ + fa3coa,Iso-C15:0 CoA Isopentadecanoyl-CoA -> 1-isopentadecanoyl-sn-glycerol 3-phosphate (13-methyl-tetradecanoyl, iso-C15) + CoA  (cytosol)
   Genes: (EC174750_RS01980 or WP_001272796.1) or (EC174750_RS06795 and EC174750_RS16785)
   MetaNetX MNXR28665

112. isopentadecanoyl-1-acylglycerol-3-phosphate O-acyltransferase (ACOAAGPATI15), EC 2.3.1.51
   1-isopentadecanoyl-sn-glycerol 3-phosphate (13-methyl-tetradecanoyl, iso-C15) + fa3coa,Iso-C15:0 CoA Isopentadecanoyl-CoA -> CoA + H+ + 1,2-diisopentadecanoyl-sn-glycerol 3-phosphate (13-methyl-tetradecanoyl, iso-C15)  (cytosol)
   Genes: EC174750_RS06985 or WP_000965722.1
   MetaNetX MNXR28674

113. isopentadecanoyl-phosphatidate cytidylyltransferase (DASYNI15), EC 2.7.7.41
   CTP + H+ + 1,2-diisopentadecanoyl-sn-glycerol 3-phosphate (13-methyl-tetradecanoyl, iso-C15) -> CDP-1,2-diisopentadecanoylglycerol (13-methyl-tetradecanoyl, iso-C15) + Diphosphate  (cytosol)
   Genes: WP_000922446.1 or EC174750_RS21020 or EC174750_RS15470
   MetaNetX MNXR80504

114. isopentadecanoyl-CDPdiacylglycerolsn-glycerol-3-phosphate 3-phosphatidyltransferase (PGSAI15), EC 2.7.8.5
   CDP-1,2-diisopentadecanoylglycerol (13-methyl-tetradecanoyl, iso-C15) + Glycerol 3-phosphate -> CMP + H+ + Phosphatidylglycerophosphate (13-methyltetradecanoyl, iso-C15)  (cytosol)
   Genes: EC174750_RS15475 or EC174750_RS13110 or WP_001160187.1
   MetaNetX MNXR28719

115. isopentadecanoyl-Phosphatidylglycerophosphate phosphohydrolase (PGPPI15), EC 3.1.3.27
   H2O + Phosphatidylglycerophosphate (13-methyltetradecanoyl, iso-C15) -> Phosphatidylglycerol (13-methyltetradecanoyl, iso-C15) + phosphate  (cytosol)
   Genes: (EC174750_RS20035 or WP_000154044.1) or (EC174750_RS15990 or WP_001256540.1)
   MetaNetX MNXR28725

116. isopentadecanoyl-CDPdiacylglycerol-serine O-phosphatidyltransferase (PSSAI15), EC 2.7.8.8
   CDP-1,2-diisopentadecanoylglycerol (13-methyl-tetradecanoyl, iso-C15) + L-serine -> CMP + H+ + Phosphatidylserine (13-methyl-tetradecanoyl, iso-C15)  (cytosol)
   Genes: EC174750_RS09360
   MetaNetX MNXR28686

117. isopentadecanoyl-phosphatidylserine decarboxylase (PSDI15), EC 4.1.1.65
   H+ + Phosphatidylserine (13-methyl-tetradecanoyl, iso-C15) -> CO2 + Phosphatidylethanolamine (13-methyl-tetradecanoyl, iso-C15)  (cytosol)
   Genes: EC174750_RS01355
   MetaNetX MNXR28692

118. isohexadecanoyl-glycerol-3-phosphate O-acyltransferase (G3PATI16), EC 2.3.1.15
   Glycerol 3-phosphate + H+ + fa6coa,Iso-C16:0 CoA Isohexadecanoyl-CoA -> 1-isohexadecanoyl-sn-glycerol 3-phosphate (14-methyl-pentadecanoyl, iso-C16) + CoA  (cytosol)
   Genes: (WP_001272796.1 or EC174750_RS01980) or (EC174750_RS06795 and EC174750_RS16785)
   MetaNetX MNXR28667

119. isohexadecanoyl-1-acylglycerol-3-phosphate O-acyltransferase (ACOAAGPATI16), EC 2.3.1.51
   1-isohexadecanoyl-sn-glycerol 3-phosphate (14-methyl-pentadecanoyl, iso-C16) + fa6coa,Iso-C16:0 CoA Isohexadecanoyl-CoA -> CoA + H+ + 1,2-diisohexadecanoyl-sn-glycerol 3-phosphate (14-methyl-pentadecanoyl, iso-C16)  (cytosol)
   Genes: EC174750_RS06985 or WP_000965722.1
   MetaNetX MNXR28676

120. isohexadecanoyl-phosphatidate cytidylyltransferase (DASYNI16), EC 2.7.7.41
   CTP + H+ + 1,2-diisohexadecanoyl-sn-glycerol 3-phosphate (14-methyl-pentadecanoyl, iso-C16) -> CDP-1,2-diisohexadecanoylglycerol (14-methyl-pentadecanoyl, iso-C16) + Diphosphate  (cytosol)
   Genes: EC174750_RS15470 or EC174750_RS21020 or WP_000922446.1
   MetaNetX MNXR80506

121. isohexadecanoyl-CDPdiacylglycerolsn-glycerol-3-phosphate 3-phosphatidyltransferase (PGSAI16), EC 2.7.8.5
   CDP-1,2-diisohexadecanoylglycerol (14-methyl-pentadecanoyl, iso-C16) + Glycerol 3-phosphate -> CMP + H+ + Phosphatidylglycerophosphate (14-methylpentadecanoyl, iso-C16)  (cytosol)
   Genes: WP_001160187.1 or EC174750_RS13110 or EC174750_RS15475
   MetaNetX MNXR28721

122. isohexadecanoyl-Phosphatidylglycerophosphate phosphohydrolase (PGPPI16), EC 3.1.3.27
   H2O + Phosphatidylglycerophosphate (14-methylpentadecanoyl, iso-C16) -> Phosphatidylglycerol (14-methylpentadecanoyl, iso-C16) + phosphate  (cytosol)
   Genes: (EC174750_RS20035 or WP_000154044.1) or (WP_001256540.1 or EC174750_RS15990)
   MetaNetX MNXR28727

123. isohexadecanoyl-CDPdiacylglycerol-serine O-phosphatidyltransferase (PSSAI16), EC 2.7.8.8
   CDP-1,2-diisohexadecanoylglycerol (14-methyl-pentadecanoyl, iso-C16) + L-serine -> CMP + H+ + Phosphatidylserine (14-methyl-pentadecanoyl, iso-C16)  (cytosol)
   Genes: EC174750_RS09360
   MetaNetX MNXR28688

124. isohexadecanoyl-phosphatidylserine decarboxylase (PSDI16), EC 4.1.1.65
   H+ + Phosphatidylserine (14-methyl-pentadecanoyl, iso-C16) -> CO2 + Phosphatidylethanolamine (14-methyl-pentadecanoyl, iso-C16)  (cytosol)
   Genes: EC174750_RS01355
   MetaNetX MNXR28694

125. isoheptadecanoyl-glycerol-3-phosphate O-acyltransferase (G3PATI17), EC 2.3.1.15
   Glycerol 3-phosphate + fa11coa, Iso-C17:0 CoA Isoheptadecanoyl-CoA -> 1-isoheptadecanoyl-sn-glycerol 3-phosphate (15-methyl-hexadecanoyl, iso-C17) + CoA  (cytosol)
   Genes: (WP_001272796.1 or EC174750_RS01980) or (EC174750_RS06795 and EC174750_RS16785)
   MetaNetX MNXR28662

126. isoheptadecanoyl-1-acylglycerol-3-phosphate O-acyltransferase (ACOAAGPATI17), EC 2.3.1.51
   1-isoheptadecanoyl-sn-glycerol 3-phosphate (15-methyl-hexadecanoyl, iso-C17) + fa11coa, Iso-C17:0 CoA Isoheptadecanoyl-CoA -> CoA + 1,2-diisoheptadecanoyl-sn-glycerol 3-phosphate (15-methyl-hexadecanoyl, iso-C17)  (cytosol)
   Genes: WP_000965722.1 or EC174750_RS06985
   MetaNetX MNXR28672

127. isoheptadecanoyl-phosphatidate cytidylyltransferase (DASYNI17), EC 2.7.7.41
   CTP + H+ + 1,2-diisoheptadecanoyl-sn-glycerol 3-phosphate (15-methyl-hexadecanoyl, iso-C17) -> CDP-1,2-diisoheptadecanoylglycerol (15-methyl-hexadecanoyl, iso-C17) + Diphosphate  (cytosol)
   Genes: EC174750_RS15470 or EC174750_RS21020 or WP_000922446.1
   MetaNetX MNXR80501

128. isoheptadecanoyl-CDPdiacylglycerolsn-glycerol-3-phosphate 3-phosphatidyltransferase (PGSAI17), EC 2.7.8.5
   CDP-1,2-diisoheptadecanoylglycerol (15-methyl-hexadecanoyl, iso-C17) + Glycerol 3-phosphate -> CMP + H+ + Phosphatidylglycerophosphate (15-methyl-hexadecanoyl, iso-C17)  (cytosol)
   Genes: EC174750_RS13110 or EC174750_RS15475 or WP_001160187.1
   MetaNetX MNXR28716

129. isoheptadecanoyl-Phosphatidylglycerophosphate phosphohydrolase (PGPPI17), EC 3.1.3.27
   H2O + Phosphatidylglycerophosphate (15-methyl-hexadecanoyl, iso-C17) -> Phosphatidylglycerol (15-methyl-hexadecanoyl, iso-C17) + phosphate  (cytosol)
   Genes: (WP_000154044.1 or EC174750_RS20035) or (WP_001256540.1 or EC174750_RS15990)
   MetaNetX MNXR28722

130. isoheptadecanoyl-CDPdiacylglycerol-serine O-phosphatidyltransferase (PSSAI17), EC 2.7.8.8
   CDP-1,2-diisoheptadecanoylglycerol (15-methyl-hexadecanoyl, iso-C17) + L-serine -> CMP + H+ + Phosphatidylserine (15-methyl-hexadecanoyl, iso-C17)  (cytosol)
   Genes: EC174750_RS09360
   MetaNetX MNXR28683

131. isoheptadecanoyl-phosphatidylserine decarboxylase (PSDI17), EC 4.1.1.65
   H+ + Phosphatidylserine (15-methyl-hexadecanoyl, iso-C17) -> CO2 + Phosphatidylethanolamine (15-methyl-hexadecanoyl, iso-C17)  (cytosol)
   Genes: EC174750_RS01355
   MetaNetX MNXR28689

132. Glycerol-3-Phosphate Dehydrogenase (NAD) (G3PD1), EC 1.1.1.94
   Glycerol 3-phosphate + NAD+ <-> Dihydroxyacetone phosphate + H+ + NADH  (cytosol)
   Genes: EC174750_RS04010 or EC174750_RS04010
   MetaNetX MNXR2438

133. Alkaline Phosphatase (ALKP), EC 3.1.3.1
   Dihydroxyacetone phosphate + H2O -> glycerone + phosphate  (cytosol)
   Genes: EC174750_RS20200 or WP_001300499.1
   MetaNetX MNXR662

134. Acyl-CoA:glycerone-phosphate O-acyltransferase (GPOAT)
   Acyl coenzyme A + Dihydroxyacetone phosphate <-> 1-acylglycerone 3-phosphate(2-) + CoA + H+  (cytosol)
   Genes: WP_001122778.1 or EC174750_RS02120

135. glycerol-3-phosphate dehydrogenase (NADP) (G3PD2), EC 1.1.1.94
   Glycerol 3-phosphate + NADP+ -> Dihydroxyacetone phosphate + H+ + NADPH  (cytosol)
   Genes: EC174750_RS04010 or EC174750_RS04010
   Rhea 11099; KEGG R00844; MetaNetX MNXR99877

136. glycerol-3-phosphate dehydrogenase (ubiquinone-8) (G3PD5), EC 1.1.99.5
   Glycerol 3-phosphate + Ubiquinone-8 -> Dihydroxyacetone phosphate + Ubiquinol-8  (cytosol)
   Genes: (WP_000448136.1 or EC174750_RS05065) or ((WP_000857257.1 or EC174750_RS11350) and (EC174750_RS11345 or WP_001209902.1))
   MetaNetX MNXR69074

137. glycerol-3-phosphate dehydrogenase (menaquinone-8) (G3PD6), EC 1.1.99.5
   Glycerol 3-phosphate + Menaquinone 8 -> Dihydroxyacetone phosphate + Menaquinol 8  (cytosol)
   Genes: (EC174750_RS05065 or WP_000448136.1) or ((WP_001209902.1 or EC174750_RS11345) and (WP_000857257.1 or EC174750_RS11350))
   MetaNetX MNXR26706

138. glycerol-3-phosphate dehydrogenase (demethylmenaquinone-8) (G3PD7), EC 1.1.99.5
   2-Demethylmenaquinone 8 + Glycerol 3-phosphate -> 2-Demethylmenaquinol 8 + Dihydroxyacetone phosphate  (cytosol)
   Genes: (WP_000448136.1 or EC174750_RS05065) or ((EC174750_RS11350 or WP_000857257.1) and (EC174750_RS11345 or WP_001209902.1))
   MetaNetX MNXR69075

139. glycerol 3 phosphate dehydrogenase FAD irreversible (G3PD8i)
   FAD + Glycerol 3-phosphate -> Dihydroxyacetone phosphate + FADH2  (cytosol)
   Genes: (WP_001209902.1 or EC174750_RS11345) or (WP_000448136.1 or EC174750_RS05065) or (EC174750_RS11350 or WP_000857257.1)

140. Glycerophosphodiester glycerophosphohydrolase (GPDGPH)
   Glycerophosphodiester + H2O <-> Glycerol 3-phosphate + H+ + alcohol  (cytosol)
   Genes: WP_004017049.1

141. Phosphatidylserine syntase (n-C14:0) (PSSA140), EC 2.7.8.8
   CDP-1,2-ditetradecanoylglycerol + L-serine -> CMP + H+ + phosphatidylserine (ditetradecanoyl, n-C14:0)  (cytosol)
   Genes: EC174750_RS09360
   MetaNetX MNXR69813

142. Phosphatidylserine decarboxylase (n-C14:0) (PSD140), EC 4.1.1.65
   H+ + phosphatidylserine (ditetradecanoyl, n-C14:0) -> CO2 + phosphatidylethanolamine (ditetradecanoyl, n-C14:0)  (cytosol)
   Genes: EC174750_RS01355
   MetaNetX MNXR69802

143. N-Acyl-L-amino-acid amidohydrolase (ALAAH)
   N-Acyl-L-amino acid + H2O <-> R total + H+ + L-2-Amino acid  (cytosol)
   Genes: WP_001277801.1

144. 6-carboxyhexanoate-CoA ligase (CHCOAL), EC 6.2.1.14
   ATP + CoA + Pimelate -> AMP + Pimeloyl-CoA + Diphosphate  (cytosol)
   MetaNetX MNXR1141

145. diacylglycerol kinase (n-C12:0) (DAGK120), EC 2.7.1.107
   1,2-Diacyl-sn-glycerol (didodecanoyl, n-C12:0) + ATP -> ADP + H+ + 1,2-didodecanoyl-sn-glycerol 3-phosphate  (cytosol)
   Genes: EC174750_RS01975 or WP_000002907.1
   MetaNetX MNXR94179

146. diacylglycerol kinase (n-C14:0) (DAGK140), EC 2.7.1.107
   1,2-Diacyl-sn-glycerol (ditetradecanoyl, n-C14:0) + ATP -> ADP + H+ + 1,2-ditetradecanoyl-sn-glycerol 3-phosphate  (cytosol)
   Genes: WP_000002907.1 or EC174750_RS01975
   MetaNetX MNXR94180

147. diacylglycerol kinase (n-C14:1) (DAGK141), EC 2.7.1.107
   1,2-Diacyl-sn-glycerol (ditetradec-7-enoyl, n-C14:1) + ATP -> ADP + H+ + 1,2-ditetradec-7-enoyl-sn-glycerol 3-phosphate  (cytosol)
   Genes: EC174750_RS01975 or WP_000002907.1
   MetaNetX MNXR94181

148. diacylglycerol kinase (n-C16:0) (DAGK160), EC 2.7.1.107
   1,2-Diacyl-sn-glycerol (dihexadecanoyl, n-C16:0) + ATP -> ADP + H+ + 1,2-dihexadecanoyl-sn-glycerol 3-phosphate  (cytosol)
   Genes: WP_000002907.1 or EC174750_RS01975
   MetaNetX MNXR82117

149. diacylglycerol kinase (n-C16:1) (DAGK161), EC 2.7.1.107
   1,2-Diacyl-sn-glycerol (dihexadec-9-enoyl, n-C16:1) + ATP -> ADP + H+ + 1,2-dihexadec-9-enoyl-sn-glycerol 3-phosphate  (cytosol)
   Genes: EC174750_RS01975 or WP_000002907.1
   MetaNetX MNXR94182

150. diacylglycerol kinase (n-C18:0) (DAGK180), EC 2.7.1.107
   1,2-Diacyl-sn-glycerol (dioctadecanoyl, n-C18:0) + ATP -> ADP + H+ + 1,2-dioctadecanoyl-sn-glycerol 3-phosphate  (cytosol)
   Genes: WP_000002907.1 or EC174750_RS01975
   MetaNetX MNXR94183

151. diacylglycerol kinase (n-C18:1) (DAGK181), EC 2.7.1.107
   1,2-Diacyl-sn-glycerol (dioctadec-11-enoyl, n-C18:1) + ATP -> ADP + H+ + 1,2-dioctadec-11-enoyl-sn-glycerol 3-phosphate  (cytosol)
   Genes: EC174750_RS01975 or WP_000002907.1
   MetaNetX MNXR94184

152. Ethanolamine-Phosphate Cytidylyltransferase (EPCTX), EC 2.7.7.14
   (2-Aminoethyl)phosphonate + CTP + H+ -> CMP-2-aminoethylphosphonate + Diphosphate  (cytosol)
   Genes: EC174750_RS19020

153. Glycerol 1,2-cyclic phosphate 2-glycerophosphohydrolase (GCPGPH)
   Glycerol 1,2-cyclic phosphate + H2O <-> DL-Glyceryl 1-phosphate  (cytosol)
   Genes: WP_004017049.1

154. Glycerophosphodiester Phosphodiesterase (Glycerophosphocholine) (GPDDA1), EC 3.1.4.2, 3.1.4.46
   sn-Glycero-3-phosphocholine + H2O -> Choline + Glycerol 3-phosphate + H+  (cytosol)
   Genes: (WP_000073599.1 or EC174750_RS04965) or EC174750_RS11360 or WP_004017049.1
   Rhea 16064; KEGG R01030; MetaNetX MNXR100410

155. Choline dehydrogenase (NADP) (CHOLDH)
   Choline + NADP+ <-> betaine aldehyde + H+ + NADPH  (cytosol)
   Genes: EC174750_RS20470 or WP_000855625.1 or EC174750_RS15145 or EC174750_RS04110 or EC174750_RS29495 or WP_001058802.1 or EC174750_RS00805 or EC174750_RS16175

156. Phosphatidylcholine:Sterol O-Acyltransferase (HMR_0634), EC 2.3.1.43
   cholesterol + Phosphatidylcholine -> lysophosphatidylcholine + cholesterol ester  (cytosol)
   Genes: WP_071598219.1 or WP_000118826.1 or EC174750_RS18495
   Rhea 21207; KEGG R02114

157. Lysolecithin 2,3-acylmutase (LPCHOL23AM)
   2-Acyl-Sn-Glycero-3-Phosphocholine <-> lysophosphatidylcholine  (cytosol)
   Genes: EC174750_RS06275 or WP_000071134.1

158. anteisoheptadecanoyl-Diacylglycerol kinase (IAHDGK), EC 2.7.1.107
   1,2-Dianteisoheptadecanoyl-sn-glycerol + ATP -> ADP + H+ + 1,2-dianteisoheptadecanoyl-sn-glycerol 3-phosphate (14-methyl-hexadecanoyl, anteiso-C17)  (cytosol)
   Genes: EC174750_RS01975 or WP_000002907.1
   MetaNetX MNXR28711

159. anteisopentadecanoyl-Diacylglycerol kinase (IAPDGK), EC 2.7.1.107
   1,2-Dianteisopentadecanoyl-sn-glycerol + ATP -> ADP + H+ + 1,2-dianteisopentadecanoyl-sn-glycerol 3-phosphate (12-methyl-tetradecanoyl, anteiso-C15)  (cytosol)
   Genes: WP_000002907.1 or EC174750_RS01975
   MetaNetX MNXR28714

160. isoheptadecanoyl-Diacylglycerol kinase (IHDGK), EC 2.7.1.107
   1,2-Diisoheptadecanoyl-sn-glycerol + ATP -> ADP + H+ + 1,2-diisoheptadecanoyl-sn-glycerol 3-phosphate (15-methyl-hexadecanoyl, iso-C17)  (cytosol)
   Genes: EC174750_RS01975 or WP_000002907.1
   MetaNetX MNXR28710

161. isohexadecanoyl-Diacylglycerol kinase (IHXDGK), EC 2.7.1.107
   1,2-Diisohexadecanoyl-sn-glycerol + ATP -> ADP + H+ + 1,2-diisohexadecanoyl-sn-glycerol 3-phosphate (14-methyl-pentadecanoyl, iso-C16)  (cytosol)
   Genes: EC174750_RS01975 or WP_000002907.1
   MetaNetX MNXR28715

162. isopentadecanoyl-Diacylglycerol kinase (IPDGK), EC 2.7.1.107
   1,2-Diisopentadecanoyl-sn-glycerol + ATP -> ADP + H+ + 1,2-diisopentadecanoyl-sn-glycerol 3-phosphate (13-methyl-tetradecanoyl, iso-C15)  (cytosol)
   Genes: EC174750_RS01975 or WP_000002907.1
   MetaNetX MNXR28713

163. isotetradecanoyl-Diacylglycerol kinase (ITDGK), EC 2.7.1.107
   1,2-Diisotetradecanoyl-sn-glycerol + ATP -> ADP + H+ + 1,2-diisotetradecanoyl-sn-glycerol 3-phosphate (12-methyl-tridecanoyl, iso-C14)  (cytosol)
   Genes: EC174750_RS01975 or WP_000002907.1
   MetaNetX MNXR28712

164. Lysophospholipase L1 (2-acylglycerophosphoethanolamine, n-C12:0) (LPLIPAL1E120), EC 3.1.1.5
   1-Acyl-sn-glycero-3-phosphoethanolamine (n-C12:0) + H2O -> laurate + sn-Glycero-3-phosphoethanolamine + H+  (cytosol)
   Genes: WP_000487654.1 or EC174750_RS02970
   MetaNetX MNXR94194

165. Glycerophosphodiester phosphodiesterase (Glycerophosphoethanolamine) (GPDDA2), EC 3.1.4.46
   sn-Glycero-3-phosphoethanolamine + H2O -> Ethanolamine + Glycerol 3-phosphate + H+  (cytosol)
   Genes: (WP_000073599.1 or EC174750_RS04965) or EC174750_RS11360 or WP_004017049.1
   MetaNetX MNXR2803

166. Lysophospholipase L1 (2-acylglycerophosphoethanolamine, n-C14:0) (LPLIPAL1E140), EC 3.1.1.5
   1-Acyl-sn-glycero-3-phosphoethanolamine (n-C14:0) + H2O -> sn-Glycero-3-phosphoethanolamine + H+ + tetradecanoate (n-C14:0)  (cytosol)
   Genes: EC174750_RS02970 or WP_000487654.1
   MetaNetX MNXR3277

167. Lysophospholipase L1 (2-acylglycerophosphoethanolamine, n-C14:1) (LPLIPAL1E141), EC 3.1.1.5
   1-Acyl-sn-glycero-3-phosphoethanolamine (n-C14:1) + H2O -> sn-Glycero-3-phosphoethanolamine + H+ + tetradecenoate (n-C14:1)  (cytosol)
   Genes: EC174750_RS02970 or WP_000487654.1
   MetaNetX MNXR94195

168. Lysophospholipase L1 (2-acylglycerophosphoethanolamine, n-C16:0) (LPLIPAL1E160), EC 3.1.1.5
   1-Acyl-sn-glycero-3-phosphoethanolamine (n-C16:0) + H2O -> sn-Glycero-3-phosphoethanolamine + H+ + Hexadecanoate (n-C16:0)  (cytosol)
   Genes: WP_000487654.1 or EC174750_RS02970
   MetaNetX MNXR3279

169. Lysophospholipase L1 (2-acylglycerophosphoethanolamine, n-C16:1) (LPLIPAL1E161), EC 3.1.1.5
   1-Acyl-sn-glycero-3-phosphoethanolamine (n-C16:1) + H2O -> sn-Glycero-3-phosphoethanolamine + H+ + Hexadecenoate (n-C16:1)  (cytosol)
   Genes: EC174750_RS02970 or WP_000487654.1
   MetaNetX MNXR94196

170. Lysophospholipase L1 (2-acylglycerophosphoethanolamine, n-C18:0) (LPLIPAL1E180), EC 3.1.1.5
   1-Acyl-sn-glycero-3-phosphoethanolamine (n-C18:0) + H2O -> sn-Glycero-3-phosphoethanolamine + H+ + octadecanoate (n-C18:0)  (cytosol)
   Genes: EC174750_RS02970 or WP_000487654.1
   MetaNetX MNXR80382

171. Lysophospholipase L1 (2-acylglycerophosphoethanolamine, n-C18:1) (LPLIPAL1E181), EC 3.1.1.5
   1-Acyl-sn-glycero-3-phosphoethanolamine (n-C18:1) + H2O -> sn-Glycero-3-phosphoethanolamine + H+ + octadecenoate (n-C18:1)  (cytosol)
   Genes: EC174750_RS02970 or WP_000487654.1
   MetaNetX MNXR80383

172. Lysophospholipase L1 (2-acylglycerophosphoglycerol, n-C12:0) (LPLIPAL1G120), EC 3.1.1.5
   1-Acyl-sn-glycero-3-phosphoglycerol (n-C12:0) + H2O -> laurate + Glycerophosphoglycerol + H+  (cytosol)
   Genes: WP_000487654.1 or EC174750_RS02970
   MetaNetX MNXR94197

173. Glycerophosphodiester phosphodiesterase (Glycerophosphoglycerol) (GPDDA4), EC 3.1.4.46
   Glycerophosphoglycerol + H2O -> Glycerol 3-phosphate + Glycerol + H+  (cytosol)
   Genes: (EC174750_RS04965 or WP_000073599.1) or EC174750_RS11360
   MetaNetX MNXR69183

174. Lysophospholipase L1 (2-acylglycerophosphoglycerol, n-C14:0) (LPLIPAL1G140), EC 3.1.1.5
   1-Acyl-sn-glycero-3-phosphoglycerol (n-C14:0) + H2O -> Glycerophosphoglycerol + H+ + tetradecanoate (n-C14:0)  (cytosol)
   Genes: WP_000487654.1 or EC174750_RS02970
   MetaNetX MNXR94198

175. Lysophospholipase L1 (2-acylglycerophosphoglycerol, n-C14:1) (LPLIPAL1G141), EC 3.1.1.5
   1-Acyl-sn-glycero-3-phosphoglycerol (n-C14:1) + H2O -> Glycerophosphoglycerol + H+ + tetradecenoate (n-C14:1)  (cytosol)
   Genes: EC174750_RS02970 or WP_000487654.1
   MetaNetX MNXR94199

176. Lysophospholipase L1 (2-acylglycerophosphoglycerol, n-C16:0) (LPLIPAL1G160), EC 3.1.1.5
   1-Acyl-sn-glycero-3-phosphoglycerol (n-C16:0) + H2O -> Glycerophosphoglycerol + H+ + Hexadecanoate (n-C16:0)  (cytosol)
   Genes: WP_000487654.1 or EC174750_RS02970
   MetaNetX MNXR94200

177. Lysophospholipase L1 (2-acylglycerophosphoglycerol, n-C16:1) (LPLIPAL1G161), EC 3.1.1.5
   1-Acyl-sn-glycero-3-phosphoglycerol (n-C16:1) + H2O -> Glycerophosphoglycerol + H+ + Hexadecenoate (n-C16:1)  (cytosol)
   Genes: WP_000487654.1 or EC174750_RS02970
   MetaNetX MNXR94201

178. Lysophospholipase L1 (2-acylglycerophosphoglycerol, n-C18:0) (LPLIPAL1G180), EC 3.1.1.5
   1-Acyl-sn-glycero-3-phosphoglycerol (n-C18:0) + H2O -> Glycerophosphoglycerol + H+ + octadecanoate (n-C18:0)  (cytosol)
   Genes: EC174750_RS02970 or WP_000487654.1
   MetaNetX MNXR94202

179. Lysophospholipase L1 (2-acylglycerophosphoglycerol, n-C18:1) (LPLIPAL1G181), EC 3.1.1.5
   1-Acyl-sn-glycero-3-phosphoglycerol (n-C18:1) + H2O -> Glycerophosphoglycerol + H+ + octadecenoate (n-C18:1)  (cytosol)
   Genes: WP_000487654.1 or EC174750_RS02970
   MetaNetX MNXR69346

180. Lysophospholipase L2 (2-acylglycerophosphotidate, n-C12:0) (LPLIPAL2A120), EC 3.1.1.5
   2-dodecanoyl-sn-glycerol 3-phosphate + H2O -> laurate + Glycerol 3-phosphate + 2 H+  (cytosol)
   Genes: WP_000487654.1 or EC174750_RS02970
   MetaNetX MNXR69347

181. Lysophospholipase L2 (2-acylglycerophosphotidate, n-C14:0) (LPLIPAL2A140), EC 3.1.1.5
   2-tetradecanoyl-sn-glycerol 3-phosphate + H2O -> Glycerol 3-phosphate + 2 H+ + tetradecanoate (n-C14:0)  (cytosol)
   Genes: EC174750_RS02970 or WP_000487654.1
   MetaNetX MNXR69348

182. Lysophospholipase L2 (2-acylglycerophosphotidate, n-C14:1) (LPLIPAL2A141), EC 3.1.1.5
   2-tetradec-7-enoyl-sn-glycerol 3-phosphate + H2O -> Glycerol 3-phosphate + 2 H+ + tetradecenoate (n-C14:1)  (cytosol)
   Genes: EC174750_RS02970 or WP_000487654.1
   MetaNetX MNXR69349

183. Lysophospholipase L2 (2-acylglycerophosphotidate, n-C16:0) (LPLIPAL2A160), EC 3.1.1.5
   2-hexadecanoyl-sn-glycerol 3-phosphate + H2O -> Glycerol 3-phosphate + 2 H+ + Hexadecanoate (n-C16:0)  (cytosol)
   Genes: EC174750_RS02970 or WP_000487654.1
   MetaNetX MNXR83224

184. Lysophospholipase L2 (2-acylglycerophosphotidate, n-C16:1) (LPLIPAL2A161), EC 3.1.1.5
   2-hexadec-9-enoyl-sn-glycerol 3-phosphate + H2O -> Glycerol 3-phosphate + 2 H+ + Hexadecenoate (n-C16:1)  (cytosol)
   Genes: WP_000487654.1 or EC174750_RS02970
   MetaNetX MNXR80385

185. Lysophospholipase L2 (2-acylglycerophosphotidate, n-C18:0) (LPLIPAL2A180), EC 3.1.1.5
   2-octadecanoyl-sn-glycerol 3-phosphate + H2O -> Glycerol 3-phosphate + 2 H+ + octadecanoate (n-C18:0)  (cytosol)
   Genes: WP_000487654.1 or EC174750_RS02970
   MetaNetX MNXR83225

186. Lysophospholipase L2 (2-acylglycerophosphotidate, n-C18:1) (LPLIPAL2A181), EC 3.1.1.5
   2-octadec-11-enoyl-sn-glycerol 3-phosphate + H2O -> Glycerol 3-phosphate + 2 H+ + octadecenoate (n-C18:1)  (cytosol)
   Genes: EC174750_RS02970 or WP_000487654.1
   MetaNetX MNXR69352

187. Lysophospholipase L2 (2-acylglycerophosphoethanolamine, n-C12:0) (LPLIPAL2E120), EC 3.1.1.5
   2-Acyl-sn-glycero-3-phosphoethanolamine (n-C12:0) + H2O -> laurate + sn-Glycero-3-phosphoethanolamine + H+  (cytosol)
   Genes: EC174750_RS02970 or WP_000487654.1
   MetaNetX MNXR94217

188. Lysophospholipase L2 (2-acylglycerophosphoethanolamine, n-C14:0) (LPLIPAL2E140), EC 3.1.1.5
   2-Acyl-sn-glycero-3-phosphoethanolamine (n-C14:0) + H2O -> sn-Glycero-3-phosphoethanolamine + H+ + tetradecanoate (n-C14:0)  (cytosol)
   Genes: WP_000487654.1 or EC174750_RS02970
   MetaNetX MNXR3312

189. Lysophospholipase L2 (2-acylglycerophosphoethanolamine, n-C14:1) (LPLIPAL2E141), EC 3.1.1.5
   2-Acyl-sn-glycero-3-phosphoethanolamine (n-C14:1) + H2O -> sn-Glycero-3-phosphoethanolamine + H+ + tetradecenoate (n-C14:1)  (cytosol)
   Genes: EC174750_RS02970 or WP_000487654.1
   MetaNetX MNXR94218

190. Lysophospholipase L2 (2-acylglycerophosphoethanolamine, n-C16:0) (LPLIPAL2E160), EC 3.1.1.5
   2-Acyl-sn-glycero-3-phosphoethanolamine (n-C16:0) + H2O -> sn-Glycero-3-phosphoethanolamine + H+ + Hexadecanoate (n-C16:0)  (cytosol)
   Genes: EC174750_RS02970 or WP_000487654.1
   MetaNetX MNXR69370

191. Lysophospholipase L2 (2-acylglycerophosphoethanolamine, n-C16:1) (LPLIPAL2E161), EC 3.1.1.5
   2-Acyl-sn-glycero-3-phosphoethanolamine (n-C16:1) + H2O -> sn-Glycero-3-phosphoethanolamine + H+ + Hexadecenoate (n-C16:1)  (cytosol)
   Genes: WP_000487654.1 or EC174750_RS02970
   MetaNetX MNXR94219

192. Lysophospholipase L2 (2-acylglycerophosphoethanolamine, n-C18:0) (LPLIPAL2E180), EC 3.1.1.5
   2-Acyl-sn-glycero-3-phosphoethanolamine (n-C18:0) + H2O -> sn-Glycero-3-phosphoethanolamine + H+ + octadecanoate (n-C18:0)  (cytosol)
   Genes: EC174750_RS02970 or WP_000487654.1
   MetaNetX MNXR69371

193. Lysophospholipase L2 (2-acylglycerophosphoethanolamine, n-C18:1) (LPLIPAL2E181), EC 3.1.1.5
   2-Acyl-sn-glycero-3-phosphoethanolamine (n-C18:1) + H2O -> sn-Glycero-3-phosphoethanolamine + H+ + octadecenoate (n-C18:1)  (cytosol)
   Genes: WP_000487654.1 or EC174750_RS02970
   MetaNetX MNXR94220

194. Lysophospholipase L2 (2-acylglycerophosphoglycerol, n-C12:0) (LPLIPAL2G120), EC 3.1.1.5
   2-Acyl-sn-glycero-3-phosphoglycerol (n-C12:0) + H2O -> laurate + Glycerophosphoglycerol + H+  (cytosol)
   Genes: WP_000487654.1 or EC174750_RS02970
   MetaNetX MNXR94221

195. Lysophospholipase L2 (2-acylglycerophosphoglycerol, n-C14:0) (LPLIPAL2G140), EC 3.1.1.5
   2-Acyl-sn-glycero-3-phosphoglycerol (n-C14:0) + H2O -> Glycerophosphoglycerol + H+ + tetradecanoate (n-C14:0)  (cytosol)
   Genes: WP_000487654.1 or EC174750_RS02970
   MetaNetX MNXR94222

196. Lysophospholipase L2 (2-acylglycerophosphoglycerol, n-C14:1) (LPLIPAL2G141), EC 3.1.1.5
   2-Acyl-sn-glycero-3-phosphoglycerol (n-C14:1) + H2O -> Glycerophosphoglycerol + H+ + tetradecenoate (n-C14:1)  (cytosol)
   Genes: WP_000487654.1 or EC174750_RS02970
   MetaNetX MNXR94223

197. Lysophospholipase L2 (2-acylglycerophosphoglycerol, n-C16:0) (LPLIPAL2G160), EC 3.1.1.5
   2-Acyl-sn-glycero-3-phosphoglycerol (n-C16:0) + H2O -> Glycerophosphoglycerol + H+ + Hexadecanoate (n-C16:0)  (cytosol)
   Genes: EC174750_RS02970 or WP_000487654.1
   MetaNetX MNXR94224

198. Lysophospholipase L2 (2-acylglycerophosphoglycerol, n-C16:1) (LPLIPAL2G161), EC 3.1.1.5
   2-Acyl-sn-glycero-3-phosphoglycerol (n-C16:1) + H2O -> Glycerophosphoglycerol + H+ + Hexadecenoate (n-C16:1)  (cytosol)
   Genes: EC174750_RS02970 or WP_000487654.1
   MetaNetX MNXR94225

199. Lysophospholipase L2 (2-acylglycerophosphoglycerol, n-C18:0) (LPLIPAL2G180), EC 3.1.1.5
   2-Acyl-sn-glycero-3-phosphoglycerol (n-C18:0) + H2O -> Glycerophosphoglycerol + H+ + octadecanoate (n-C18:0)  (cytosol)
   Genes: WP_000487654.1 or EC174750_RS02970
   MetaNetX MNXR94226

200. Lysophospholipase L2 (2-acylglycerophosphoglycerol, n-C18:1) (LPLIPAL2G181), EC 3.1.1.5
   2-Acyl-sn-glycero-3-phosphoglycerol (n-C18:1) + H2O -> Glycerophosphoglycerol + H+ + octadecenoate (n-C18:1)  (cytosol)
   Genes: EC174750_RS02970 or WP_000487654.1
   MetaNetX MNXR94227

201. Serine-phosphoethanolamine ethanolaminephosphohydrolase (SERPEAPH)
   H2O + Serine phosphoethanolamine <-> O-phosphonatoethanaminium(1-) + H+ + L-serine  (cytosol)
   Genes: EC174750_RS06925

202. Phosphoethanolamine Cytidyltransferase (PETHCT), EC 2.7.7.14
   CTP + O-phosphonatoethanaminium(1-) + H+ -> CDP-ethanolamine(1-) + Diphosphate  (cytosol)
   Genes: EC174750_RS19020
   Rhea 24595; KEGG R02038; MetaNetX MNXR102498

203. Alkyl Acylglycerol Phosphoethanolamine Transferase (AGLPET)
   1-alkyl 2-acylglycerol + CDP-ethanolamine(1-) + H+ -> 1-alkyl 2-acylglycerol 3-phosphoethanolamine + CMP + H2O  (cytosol)
   Genes: WP_000964131.1 or EC174750_RS21445

204. S-Adenosyl-L-Methionine:Ethanolamine-Phosphate N-Methyltransferase (r0480), EC 2.1.1.103
   S-Adenosyl-L-methionine + O-phosphonatoethanaminium(1-) <-> N-methylethanolaminium phosphate(1-) + S-Adenosyl-L-homocysteine + H+  (cytosol)
   Genes: WP_000139046.1
   KEGG R02037; MetaNetX MNXR105345

205. CTP:N-methylethanolamine-phosphate cytidylyltransferase (MEAPCT)
   N-methylethanolaminium phosphate(1-) + CTP + H+ <-> CDP-N-methylethanolamine + Diphosphate  (cytosol)
   Genes: EC174750_RS08540 or WP_000246138.1